One subsystem of SRR9220044.asm1 (Gibbons-Lab/2021_microbiome_course_data), a genome-scale metabolic model of an organism or community that the file does not name: 5 reactions and 2 genes.
The model file names no subsystems; reactions are grouped by the subsystem or pathway that their identifiers have in BiGG, VMH, KEGG or MetaCyc, so a group may be only a fragment of its pathway.

1. Adenosylcobinamide-phosphate synthase, EC 6.3.1.10
   Adenosyl-cobyric acid + D-1-Aminopropan-2-ol O-phosphate + ATP → Adenosyl cobinamide phosphate + ADP + H+ + Phosphate  (cytosol)

2. Hydroxymethylpyrimidine kinase (CTP)
   4-Amino-5-hydroxymethyl-2-methylpyrimidine + CTP → 4-Amino-2-methyl-5-phosphomethylpyrimidine + CDP + H+  (cytosol)
   Genes: k141_56_137

3. Hydroxymethylpyrimidine kinase (UTP)
   4-Amino-5-hydroxymethyl-2-methylpyrimidine + UTP → 4-Amino-2-methyl-5-phosphomethylpyrimidine + H+ + UDP  (cytosol)
   Genes: k141_56_137

4. Hydroxymethylpyrimidine kinase (GTP)
   4-Amino-5-hydroxymethyl-2-methylpyrimidine + GTP → 4-Amino-2-methyl-5-phosphomethylpyrimidine + GDP + H+  (cytosol)
   Genes: k141_56_137

5. Phosphopantothenate-cysteine ligase, EC 6.3.2.5
   D-4'-Phosphopantothenate + CTP + L-Cysteine → N-((R)-4-Phosphopantothenoyl)-L-cysteine + CDP + H+ + Phosphate  (cytosol)
   Genes: k141_123_22

Genes: k141_56_137, k141_123_22

Subsystem: Vitamins and Cofactor Biosynthesis